Lactobacillus salivarius NIAS840 (Tjmoutinho/Lactobacillus): Galactose metabolism
Organism: Ligilactobacillus salivarius NIAS840
12 reactions and 16 genes.
The model file names no subsystems; reactions are grouped by the subsystem or pathway that their identifiers have in BiGG, VMH, KEGG or MetaCyc, so a group may be only a fragment of its pathway.

reaction | equation | compartment | EC | gene rule | PMID
UTP:D-Tagatose 6-phosphate 1-phosphotransferase | UTP + D-Tagatose 6-phosphate ⇌ UDP + H+ + D-Tagatose 1,6-biphosphate | cytosol | 2.7.1.11 | 1029822_._3_._peg_._627 or 1029822_._3_._peg_._918 | -
CTP:D-Tagatose 6-phosphate 1-phosphotransferase | CTP + D-Tagatose 6-phosphate ⇌ H+ + CDP + D-Tagatose 1,6-biphosphate | cytosol | 2.7.1.11 | 1029822_._3_._peg_._627 or 1029822_._3_._peg_._918 | -
ATP:D-tagatose-6-phosphate 1-phosphotransferase | ATP + D-Tagatose 6-phosphate ⇌ ADP + H+ + D-Tagatose 1,6-biphosphate | cytosol | 2.7.1.11, 2.7.1.144, 2.7.1.56 | 1029822_._3_._peg_._127 or 1029822_._3_._peg_._1243 or (1029822_._3_._peg_._627 or 1029822_._3_._peg_._918) or 1029822_._3_._peg_._788 | -
ITP:D-Tagatose 6-phosphate 1-phosphotransferase | ITP + D-Tagatose 6-phosphate ⇌ H+ + IDP + D-Tagatose 1,6-biphosphate | cytosol | 2.7.1.11 | 1029822_._3_._peg_._627 or 1029822_._3_._peg_._918 | -
UDPglucose 4-epimerase | UDP-glucose ⇌ UDP-galactose | cytosol | 5.1.3.2 | 1029822_._3_._peg_._1324 or 1029822_._3_._peg_._1325 or 1029822_._3_._peg_._477 or 1029822_._3_._peg_._548 or 1029822_._3_._peg_._789 | -
UDP-D-galactopyranose furanomutase | UDP-galactose ⇌ UDP-D-galacto-1,4-furanose | cytosol | 5.4.99.9 | 1029822_._3_._peg_._1608 or 1029822_._3_._peg_._516 | -
UTP:alpha-D-galactose-1-phosphate uridylyltransferase | UTP + D-Galactose 1-phosphate ⇌ PPi + UDP-galactose | cytosol | 2.7.7.10 | 1029822_._3_._peg_._1361 or 1029822_._3_._peg_._790 | -
a-galactosidase (stachyose) | H2O + Stachyose → Galactose + Melitose | cytosol | 3.2.1.22 | 1029822_._3_._peg_._1346 or 1029822_._3_._peg_._791 | -
melibiose galactohydrolase | H2O + Melibiose ⇌ D-Glucose + Galactose | cytosol | 3.2.1.22 | 1029822_._3_._peg_._1346 or 1029822_._3_._peg_._791 | -
ATP:D-galactose 1-phosphotransferase | ATP + Galactose ⇌ ADP + H+ + D-Galactose 1-phosphate | cytosol | 2.7.1.6 | 1029822_._3_._peg_._788 | -
Raffinose galactohydrolase | H2O + Melitose → Sucrose + Galactose | cytosol | 3.2.1.22 | 1029822_._3_._peg_._1346 or 1029822_._3_._peg_._791 | -
rxn03838 | H2O + Manninotriose → Galactose + Melibiose | cytosol | 3.2.1.22 | 1029822_._3_._peg_._1346 or 1029822_._3_._peg_._791 | -

Genes: 1029822_._3_._peg_._627, 1029822_._3_._peg_._918, 1029822_._3_._peg_._127, 1029822_._3_._peg_._1243, 1029822_._3_._peg_._788, 1029822_._3_._peg_._1324, 1029822_._3_._peg_._1325, 1029822_._3_._peg_._477, 1029822_._3_._peg_._548, 1029822_._3_._peg_._789, 1029822_._3_._peg_._1608, 1029822_._3_._peg_._516, 1029822_._3_._peg_._1346, 1029822_._3_._peg_._791, 1029822_._3_._peg_._1361, 1029822_._3_._peg_._790